succinate to chytochrome c oxidase via cytochrome c6 in Isoalcanivorax pacificus
Subsystem of Alcanivorax-pacificus (paromita98/RECONSTRUCTION-OF-GENOME-SCALE-METABOLIC-MODEL), a genome-scale metabolic model of Isoalcanivorax pacificus. It holds 7 reactions and 7 genes.

1. Ferrocytochrome-c:oxygen oxidoreductase (rxn00058_c0), EC 1.9.3.1
   4 H+ + O2 + 4 Cytochrome c2+ => 2 H2O + 4 Cytochrome c3+  (cytosol)
   Genes: (NZ_CP004387_1_3044292_3045878 or NZ_CP004387_1_3335259_3333538 or NZ_CP004387_1_4096018_4098015 or NZ_CP004387_1_520899_519472) and NZ_CP004387_1_3046533_3047348

2. fumarate reductase (rxn08527_c0), EC 1.3.5.1
   Fumarate + Menaquinol 8 => Succinate + Menaquinone 8  (cytosol)
   Genes: NZ_CP004387_1_1780771_1782543 or NZ_CP004387_1_1782562_1783269

3. fumarate reductase complex (i.e. FRD, involved in anaerobic respiration, repressed in aerobic respiration) (rxn09272_c0), EC 1.3.5.1
   Succinate + Ubiquinone-8 => Fumarate + Ubiquinol-8  (cytosol)
   Genes: NZ_CP004387_1_1780771_1782543 or NZ_CP004387_1_1782562_1783269

4. fumarate reductase (rxn08528_c0), EC 1.3.5.1
   Fumarate + 2-Demethylmenaquinol 8 => Succinate + 2-Demethylmenaquinone 8  (cytosol)
   Genes: NZ_CP004387_1_1780771_1782543 or NZ_CP004387_1_1782562_1783269

5. Succinic dehydrogenase (rxn09417_c0), EC 1.3.5.1
   Succinate + Ubiquinone-6 => Fumarate + Ubiquinol-6  (cytosol)
   Genes: NZ_CP004387_1_1780771_1782543 or NZ_CP004387_1_1782562_1783269

6. succinate dehydrogenase (menaquinol 7:0 proton) (rxn13706_c0), EC 1.3.5.1
   Fumarate [cytosol] + mql7 [extracellular space] <=> Succinate [cytosol] + Menaquinone 7 [extracellular space]
   Genes: NZ_CP004387_1_1780771_1782543 or NZ_CP004387_1_1782562_1783269

7. succinate dehydrogenase (methylmenaquinol 7: 0proton) (rxn13707_c0), EC 1.3.5.1
   Fumarate [cytosol] + methymenaquinol 7 [extracellular space] => Succinate [cytosol] + methylmenaquinone 7 [extracellular space]
   Genes: NZ_CP004387_1_1780771_1782543 or NZ_CP004387_1_1782562_1783269